Model Exported from COBRA Toolbox (emilpaulitz/PCM): Riboflavin metabolism
Organism: an organism or community that the file does not name
12 reactions and 5 genes.

1. GTP 7,8-8,9-dihydrolase (diphosphate-forming) (R00425), EC 3.5.4.25
   4 H2O, water + Guanosine triphosphate ⇌ 2 Orthophosphate + Formate + H+, proton + 2,5-Diamino-6-(5-phospho-D-ribosylamino)pyrimidin-4(3H)-one  (chloroplast)
   Genes: ATZin9_5G62350

2. 5-amino-6-(5-phospho-D-ribitylamino)uracil phosphohydrolase (R07280), EC 3.1.3.104
   H2O, water + 5-Amino-6-(5'-phospho-D-ribitylamino)uracil ⇌ Orthophosphate + 2 H+, proton + 5-Amino-6-(1-D-ribitylamino)uracil  (chloroplast)
   Genes: ATZin9_4G19320

3. D-ribulose 5-phosphate formate-lyase (L-3,4-dihydroxybutan-2-one 4-phosphate-forming) (R07281), EC 4.1.99.12
   H+, proton + Ribulose 5-phosphate → Formate + L-3,4-Dihydroxybutan-2-one 4-phosphate  (chloroplast)
   Genes: ATZin9_5G62350

4. lumazine synthase; 2.5.1.78 (R04457)
   5-Amino-6-(1-D-ribitylamino)uracil + L-3,4-Dihydroxybutan-2-one 4-phosphate ⇌ 2 H2O, water + Orthophosphate + 2 H+, proton + 6,7-Dimethyl-8-(D-ribityl)lumazine  (chloroplast)

5. diaminohydroxyphosphoribosylaminopyrimidine deaminase; 3.5.4.26 (R03459)
   H2O, water + H+, proton + 2,5-Diamino-6-(5-phospho-D-ribosylamino)pyrimidin-4(3H)-one → Ammonia + 5-Amino-6-(5'-phosphoribosylamino)uracil  (chloroplast)
   Genes: ATZin9_4G28470

6. aminodioxyphosphoribosylaminopyrimidine reductase; 1.1.1.193 (R03458)
   NADPH + H+, proton + 5-Amino-6-(5'-phosphoribosylamino)uracil → NADP+ + 5-Amino-6-(5'-phospho-D-ribitylamino)uracil  (chloroplast)
   Genes: ATZin9_4G28470

7. FAD nucleotidohydrolase; 3.6.1.18 (R00160)
   H2O, water + FAD; Flavin adenine dinucleotide → Adenosine 5-monophosphate + 2 H+, proton + FMN; Riboflavin-5-phosphate  (chloroplast)
   Genes: ATZin9_2G42140

8. FAD synthase; 2.7.7.2 (R00161)
   Adenosine 5-triphosphate + H+, proton + FMN; Riboflavin-5-phosphate → Diphosphate, Pyrophosphate + FAD; Flavin adenine dinucleotide  (chloroplast)

9. FADH2:NADP+ oxidoreductase (R09520), EC 1.5.1.30, 1.5.1.45
   NADPH + H+, proton + FAD; Flavin adenine dinucleotide ⇌ NADP+ + FADH2  (chloroplast)
   Genes: unknown gene
   Note: Added for modeling purpose. Some way of activating FAD must be present

10. riboflavin kinase; 2.7.1.26 (R00549)
   Adenosine 5-triphosphate + H+, proton + Riboflavin → Adenosine 5-diphosphate + FMN; Riboflavin-5-phosphate  (chloroplast)

11. riboflavin synthase; 2.5.1.9 (R00066)
   2 6,7-Dimethyl-8-(D-ribityl)lumazine → 5-Amino-6-(1-D-ribitylamino)uracil + Riboflavin  (chloroplast)
   Genes: ATZin9_2G21770

12. riboflavin transporter (Tr_riboflav)
   Riboflavin [chloroplast] → Riboflavin [cytosol]
   Note: Riboflavin produced in chloroplasts and metabolized in plastid, cytosol, mitochondrion according to Sandoval et al 2008 ( 10.1074/jbc.M803416200 )

Genes: ATZin9_5G62350, ATZin9_4G19320, ATZin9_4G28470, ATZin9_2G21770, ATZin9_2G42140